Path2Models BMID000000142214: Propanoate metabolism
Organism: Vibrio cholerae serotype O1 (strain ATCC 39541 / Ogawa 395 / O395)
16 reactions and 25 genes.
The model assigns no subsystems; reactions are grouped by the KEGG pathway of their KEGG reaction, so a group may be only a fragment of its pathway. Arrows are two-way because the pipeline did not curate directions.

- CoA + acetoacetyl-CoA(4-) <-> 2 acetyl-CoA(4-) in the intracellular. Acetyl-CoA:acetyl-CoA C-acetyltransferase (EC 2.3.1.16, 2.3.1.9), encoded by VC395_A0622.
- H(+) + malonyl-CoA(5-) + ADP + phosphate <-> acetyl-CoA(4-) + ATP + bicarbonate in the intracellular. Acetyl-CoA:carbon-dioxide ligase (ADP-forming) (EC 6.4.1.2), encoded by VC395_0339 or VC395_0340 or VC395_1015 or VC395_2360.
- H2O + acryloyl-CoA(4-) <-> 3-hydroxypropanoyl-CoA(4-) in the intracellular. 3-Hydroxypropionyl-CoA hydro-lyase (EC 4.2.1.116, 4.2.1.17), encoded by VC395_0197 or VC395_1061.
- 3-oxopropanoate + L-glutamate <-> beta-alanine zwitterion + 2-oxoglutarate in the intracellular. beta-alanine:2-oxoglutarate aminotransferase (EC 2.6.1.19, 2.6.1.55), encoded by VC395_A0710 or MetaCyc_GI4W_3410_MONOMER.
- 3-oxopropanoate + L-alanine zwitterion <-> beta-alanine zwitterion + pyruvate in the intracellular. L-Alanine:3-oxopropanoate aminotransferase (EC 2.6.1.18), encoded by VC395_A0710.
- pyruvate + succinate(2-) <-> (2S,3R)-3-hydroxybutane-1,2,3-tricarboxylate in the intracellular. (2S,3R)-3-hydroxybutane-1,2,3-tricarboxylate pyruvate-lyase (succinate-forming) (EC 4.1.3.30), encoded by VC395_1455 or MetaCyc_GI4W_1042_MONOMER.
- (2S,3R)-3-hydroxybutane-1,2,3-tricarboxylate <-> (Z)-but-2-ene-1,2,3-tricarboxylate + H2O in the intracellular. (2S,3R)-3-Hydroxybutane-1,2,3-tricarboxylate hydro-lyase (EC 4.2.1.99), encoded by VC395_0621.
- methylglyoxal + phosphate <-> glycerone phosphate in the intracellular. glycerone-phosphate phosphate-lyase (methylglyoxal-forming) (EC 4.2.3.3), encoded by VC395_A0601 or MetaCyc_GI4W_3513_MONOMER.
- H(+) + ATP + propionate <-> diphosphate(3-) + propanoyl-AMP(1-) in the intracellular. ATP:propanoate adenylyltransferase (EC 2.8.3.1, 6.2.1.1, 6.2.1.17), encoded by VC395_1459 or VC395_0342.
- H(+) + AMP + propionyl-CoA(4-) <-> CoA + propanoyl-AMP(1-) in the intracellular. Propionyladenylate:CoA propionyltransferase (EC 6.2.1.1, 6.2.1.17), encoded by VC395_1459 or VC395_0342.
- ATP + propionate <-> propanoyl phosphate + ADP in the intracellular. ATP:propanoate phosphotransferase (EC 2.7.2.1, 2.7.2.15), encoded by VC395_1113 or VC395_A0272 or MetaCyc_GI4W_710_MONOMER or MetaCyc_GI4W_3854_MONOMER.
- CoA + propanoyl phosphate <-> propionyl-CoA(4-) + phosphate in the intracellular. propanoyl-CoA:phosphate propanoyltransferase (EC 2.3.1.8, 2.3.1.n10), encoded by VC395_1112.
- formate + propionyl-CoA(4-) <-> CoA + 2-oxobutanoate in the intracellular. propanoyl-CoA:formate C-propanoyltransferase (EC 2.3.1.54), encoded by VC395_1981.
- H2O + oxaloacetate + propionyl-CoA(4-) <-> H(+) + (2R,3S)-2-methylcitrate + CoA in the intracellular. propanoyl-CoA:oxaloacetate C-propanoyltransferase (thioester-hydrolysing, 1-carboxyethyl-forming) (EC 2.3.3.5, 4.1.3.31), encoded by VC395_1456.
- ADP + phosphate + succinyl-CoA(5-) <-> CoA + succinate(2-) + ATP in the intracellular. Succinate:CoA ligase (ADP-forming) (EC 6.2.1.4, 6.2.1.5), encoded by VC395_2199 or VC395_2200.
- H(+) + CoA + succinate(2-) + GTP <-> GDP(2-) + phosphate + succinyl-CoA(5-) in the intracellular. Succinate:CoA ligase (GDP-forming) (EC 6.2.1.4), encoded by VC395_2199 or VC395_2200.